Retinol metabolism in Pseudomonas aeruginosa
Subsystem of Pseudomonas_aeruginosa_BLD18_SEED_model (liaochen1988/Source_code_for_Pseudomonas_Metabolomics_Paper), a genome-scale metabolic model of Pseudomonas aeruginosa. It holds 7 reactions and 9 genes.
The model file names no subsystems; reactions are grouped by the subsystem or pathway that their identifiers have in BiGG, VMH, KEGG or MetaCyc, so a group may be only a fragment of its pathway.

- Palmitoyl-CoA + Retinol <-> CoA + Retinol palmitate in the cytosol_0. Palmitoyl-CoA:retinol O-acyltransferase (EC 2.3.1.76), encoded by fig|287.6643.peg.4945.
- O2 + beta-Carotene <-> 2 Retinal in the cytosol_0. beta-Carotene:oxygen 15,15'-oxidoreductase (bond-cleaving) (EC 1.13.11.63, 1.14.99.36), encoded by fig|287.6643.peg.5032.
- NAD + Retinol <-> NADH + H+ + Retinal in the cytosol_0. Retinol:NAD+ oxidoreductase (EC 1.1.1.1, 1.1.1.105), encoded by fig|287.6643.peg.3494 or fig|287.6643.peg.6472 or fig|287.6643.peg.4613 or fig|287.6643.peg.3630 or fig|287.6643.peg.6193 or fig|287.6643.peg.3281.
- H2O + NAD + Retinal <-> NADH + 2 H+ + Tretin M in the cytosol_0. retinal:NAD+ oxidoreductase (EC 1.2.1.36), encoded by fig|287.6643.peg.962.
- Retinol + Acyl-CoA <-> CoA + H+ + Retinyl ester in the cytosol_0. Acyl-CoA:retinol O-acyltransferase (EC 2.3.1.76), encoded by fig|287.6643.peg.4945.
- Palmitoyl-CoA + 11-cis-Retinol <-> CoA + 11-cis-Retinyl palmitate in the cytosol_0. Palmitoyl-CoA:retinol O-acyltransferase (EC 2.3.1.76), encoded by fig|287.6643.peg.4945.
- H2O + NAD + 9-cis-Retinal <-> NADH + 2 H+ + 9-cis-Retinoic acid in the cytosol_0. retinal:NAD+ oxidoreductase (EC 1.2.1.36), encoded by fig|287.6643.peg.962.

Genes: fig|287.6643.peg.4945, fig|287.6643.peg.5032, fig|287.6643.peg.3494, fig|287.6643.peg.6472, fig|287.6643.peg.4613, fig|287.6643.peg.3630, fig|287.6643.peg.6193, fig|287.6643.peg.3281, fig|287.6643.peg.962